Aminobenzoate degradation in Pyrococcus abyssi (strain GE5 / Orsay)
Subsystem of Path2Models BMID000000141296, a genome-scale metabolic model of Pyrococcus abyssi (strain GE5 / Orsay). It holds 3 reactions and 4 genes.
The model assigns no subsystems; reactions are grouped by the KEGG pathway of their KEGG reaction, so a group may be only a fragment of its pathway. Arrows are two-way because the pipeline did not curate directions.

1. 4-Nitrophenyl phosphate phosphohydrolase, EC 3.1.3.1, 3.1.3.2, 3.1.3.41
   H2O + 4-nitrophenyl phosphate ⇌ H(+) + 4-nitrophenolate + phosphate  (intracellular)
   Genes: PAB2366 or PAB1056
   KEGG R03024

2. Benzoyl phosphate phosphohydrolase, EC 3.6.1.7
   H2O + Benzoyl phosphate ⇌ 2 H(+) + benzoate + phosphate  (intracellular)
   Genes: PAB7421
   KEGG R01421

3. Acylamide aminohydrolase, EC 3.5.1.13, 3.5.1.4, 3.5.5.1
   H2O + benzamide ⇌ NH4(+) + benzoate  (intracellular)
   Genes: PAB0614
   KEGG R05590

Genes: PAB2366, PAB1056, PAB7421, PAB0614